Terpenoid backbone biosynthesis - Haloquadratum walsbyi DSM 16790
KEGG pathway hwa00900
Organism: Haloquadratum walsbyi DSM 16790 (Prokaryotes > Archaea > Methanobacteriota > Haloquadratum)
Genes are placed on KEGG's reference pathway by orthology. The organism may not use every step.
Class: Metabolism > Metabolism of terpenoids and polyketides

C5 isoprenoid biosynthesis, mevalonate pathway, archaea (module M00849, complete in this genome)
(1) Acetyl-CoA <=> Acetoacetyl-CoA. 2 Acetyl-CoA <=> CoA + Acetoacetyl-CoA (R00238, EC 2.3.1.9). Catalysed by acetyl-CoA C-acetyltransferase: acaB1 (HQ_1590A), acaB3 (HQ_1985A), acaB2 (HQ_2307A).
(2) Acetoacetyl-CoA + Acetyl-CoA => (S)-3-Hydroxy-3-methylglutaryl-CoA. (S)-3-Hydroxy-3-methylglutaryl-CoA + CoA <=> Acetyl-CoA + H2O + Acetoacetyl-CoA (R01978, EC 2.3.3.10). Catalysed by hydroxymethylglutaryl-CoA synthase: hmgB (HQ_2868A).
(3) (S)-3-Hydroxy-3-methylglutaryl-CoA => (R)-Mevalonate. (R)-Mevalonate + CoA + 2 NADP+ <=> (S)-3-Hydroxy-3-methylglutaryl-CoA + 2 NADPH + 2 H+ (R02082, EC 1.1.1.34). Catalysed by hydroxymethylglutaryl-CoA reductase (NADPH): hmgA (HQ_3215A).
(4) (R)-Mevalonate => (R)-5-Phosphomevalonate. ATP + (R)-Mevalonate <=> ADP + (R)-5-Phosphomevalonate (R02245, EC 2.7.1.36). Catalysed by mevalonate kinase: mvk (HQ_2925A).
(5) (R)-5-Phosphomevalonate => trans-Anhydromevalonate 5-phosphate. Reaction R12894. No gene is listed for this step.
(6) trans-Anhydromevalonate 5-phosphate => Isopentenyl phosphate. Reaction R12895. No gene is listed for this step.
  Alternative to steps 5-6: (R)-5-Phosphomevalonate => Isopentenyl phosphate. (R)-5-Phosphomevalonate + ATP <=> Isopentenyl phosphate + ADP + Orthophosphate + CO2 (R10561, EC 4.1.1.99). Catalysed by phosphomevalonate decarboxylase: mvaD (HQ_1525A).
(7) From the product of step 3: (R)-Mevalonate => (R)-Mevalonate 3-phosphate. Reaction R10779. No gene is listed for this step.
(8) (R)-Mevalonate 3-phosphate => (R)-Mevalonate 3,5-bisphosphate. Reaction R10780. No gene is listed for this step.
(9) (R)-Mevalonate 3,5-bisphosphate => Isopentenyl phosphate. Reaction R10781. No gene is listed for this step.
(10) Isopentenyl phosphate => Isopentenyl diphosphate. ATP + Isopentenyl phosphate <=> ADP + Isopentenyl diphosphate (R10093, EC 2.7.4.26). Catalysed by isopentenyl phosphate kinase: HQ_2926A.
(11) Isopentenyl diphosphate <=> Dimethylallyl diphosphate (R01123, EC 5.3.3.2). Catalysed by isopentenyl-diphosphate Delta-isomerase: idiA (HQ_2772A).

C10-C20 isoprenoid biosynthesis, bacteria (module M00364, complete in this genome)
(1) Dimethylallyl diphosphate + Isopentenyl diphosphate => Geranyl diphosphate. Dimethylallyl diphosphate + Isopentenyl diphosphate <=> Diphosphate + Geranyl diphosphate (R01658, EC 2.5.1.1). Catalysed by geranylgeranyl diphosphate synthase, type I: idsA1 (HQ_2889A), idsA2 (HQ_3255A).
(2) Geranyl diphosphate + Isopentenyl diphosphate => trans,trans-Farnesyl diphosphate. Geranyl diphosphate + Isopentenyl diphosphate <=> Diphosphate + trans,trans-Farnesyl diphosphate (R02003, EC 2.5.1.10). Catalysed by geranylgeranyl diphosphate synthase, type I: idsA1, idsA2.
(3) trans,trans-Farnesyl diphosphate + Isopentenyl diphosphate => Geranylgeranyl diphosphate. trans,trans-Farnesyl diphosphate + Isopentenyl diphosphate <=> Diphosphate + Geranylgeranyl diphosphate (R02061, EC 2.5.1.29). Catalysed by geranylgeranyl diphosphate synthase, type I: idsA1, idsA2.

Further reactions
  trans,trans-Farnesyl diphosphate => di-trans,poly-cis-Undecaprenyl diphosphate. trans,trans-Farnesyl diphosphate + 8 Isopentenyl diphosphate <=> di-trans,poly-cis-Undecaprenyl diphosphate + 8 Diphosphate (R06447, EC 2.5.1.31). Catalysed by undecaprenyl diphosphate synthase: uppS1 (HQ_3331A).
  Geranylgeranyl diphosphate => tritrans,heptacis-Undecaprenyl diphosphate. Geranylgeranyl diphosphate + 7 Isopentenyl diphosphate <=> 7 Diphosphate + tritrans,heptacis-Undecaprenyl diphosphate (R09730, EC 2.5.1.89). Catalysed by tritrans,polycis-undecaprenyl-diphosphate synthase [geranylgeranyl-diphosphate specific]: uppS2 (HQ_3332A).

Modules complete in this genome
  C10-C20 isoprenoid biosynthesis, bacteria (M00364)
  C10-C20 isoprenoid biosynthesis, archaea (M00365)
  C5 isoprenoid biosynthesis, mevalonate pathway, archaea (M00849)
